Pathway: Propanoate metabolism - Listeria monocytogenes F2365 (serotype 4b)
KEGG pathway lmf00640
Organism: Listeria monocytogenes F2365 (serotype 4b) (Prokaryotes > Bacteria > Bacilli > Listeria)
Derived from the reference map by orthology, which does not show that the pathway is active here.
Class: Metabolism > Carbohydrate metabolism

Reactions
* 3-Oxopropanoate => Acetyl-CoA. 3-Oxopropanoate + CoA + NAD+ <=> Acetyl-CoA + CO2 + NADH + H+ (R00705, EC 1.2.1.18, 1.2.1.27). Catalysed by malonate-semialdehyde dehydrogenase (acetylating) / methylmalonate-semialdehyde dehydrogenase: mmsA (LMOf2365_0395).
* 3-Oxopropanoate => Acetyl-CoA. 3-Oxopropanoate + CoA + NADP+ <=> Acetyl-CoA + CO2 + NADPH + H+ (R00706, EC 1.2.1.18). Catalysed by malonate-semialdehyde dehydrogenase (acetylating) / methylmalonate-semialdehyde dehydrogenase: mmsA.
* Propanoyl-CoA <=> Propionyladenylate. Propionyladenylate + CoA <=> AMP + Propanoyl-CoA (R00926, EC 6.2.1.1). Catalysed by acetyl-CoA synthetase: acsA (LMOf2365_2700).
* Propionyladenylate <=> Propanoate. ATP + Propanoate <=> Diphosphate + Propionyladenylate (R01354, EC 6.2.1.1). Catalysed by acetyl-CoA synthetase: acsA.
* Propanoyl phosphate <=> Propanoyl-CoA. Propanoyl-CoA + Orthophosphate <=> Propanoyl phosphate + CoA (R00921, EC 2.3.1.222, 2.3.1.8). Catalysed by phosphate acetyltransferase: pta (LMOf2365_2135); phosphate propanoyltransferase: LMOf2365_1168.
* 2-Oxobutanoate <=> Propanoyl-CoA. 2-Oxobutanoate + CoA <=> Propanoyl-CoA + Formate (R06987, EC 2.3.1.54). Catalysed by formate C-acetyltransferase: pfl-2 (LMOf2365_1946), pfl-1 (LMOf2365_1425).
* Thiamin diphosphate + 2-Oxobutanoate => 2-(alpha-Hydroxypropyl)thiamine diphosphate. 2-Oxobutanoate + Thiamin diphosphate <=> 2-(alpha-Hydroxypropyl)thiamine diphosphate + CO2 (R10996, EC 1.2.4.4). Catalysed by 2-oxoisovalerate dehydrogenase E1 component subunit alpha: LMOf2365_1389; 2-oxoisovalerate dehydrogenase E1 component subunit beta: LMOf2365_1390.
* 2-(alpha-Hydroxypropyl)thiamine diphosphate + Enzyme N6-(lipoyl)lysine <=> Enzyme N6-(S-propyldihydrolipoyl)lysine + Thiamin diphosphate (R10997, EC 1.2.4.4). Catalysed by 2-oxoisovalerate dehydrogenase E1 component subunit alpha: LMOf2365_1389; 2-oxoisovalerate dehydrogenase E1 component subunit beta: LMOf2365_1390.
* Enzyme N6-(S-propyldihydrolipoyl)lysine => Enzyme N6-(dihydrolipoyl)lysine + Propanoyl-CoA. Propanoyl-CoA + Enzyme N6-(dihydrolipoyl)lysine <=> CoA + Enzyme N6-(S-propyldihydrolipoyl)lysine (R10998, EC 2.3.1.168). Catalysed by 2-oxoisovalerate dehydrogenase E2 component (dihydrolipoyl transacylase): LMOf2365_1391.
* Enzyme N6-(dihydrolipoyl)lysine => Enzyme N6-(lipoyl)lysine. Enzyme N6-(dihydrolipoyl)lysine + NAD+ <=> Enzyme N6-(lipoyl)lysine + NADH + H+ (R07618, EC 1.8.1.4). Catalysed by dihydrolipoyl dehydrogenase: LMOf2365_1388, LMOf2365_1076.
* Propanoate <=> Propanoyl-CoA. Acetyl-CoA + Propanoate <=> Acetate + Propanoyl-CoA (R00928, EC 2.8.3.1). Catalysed by propionate CoA-transferase: pct (LMOf2365_2204).
* Propanoate <=> Propanoyl phosphate. ATP + Propanoate <=> ADP + Propanoyl phosphate (R01353, EC 2.7.2.1). Catalysed by acetate kinase: ackA (LMOf2365_1603), LMOf2365_1176.
* Propenoyl-CoA => Propanoyl-CoA. Propanoyl-CoA + NADP+ <=> Propenoyl-CoA + NADPH + H+ (R00919, EC 1.3.1.-). Catalysed by acrylyl-CoA reductase (NADPH): LMOf2365_0791.
* Acetyl-CoA => Malonyl-CoA. ATP + Acetyl-CoA + HCO3- <=> ADP + Orthophosphate + Malonyl-CoA (R00742, EC 6.4.1.2). Catalysed by acetyl-CoA carboxylase, biotin carboxylase subunit: accC (LMOf2365_1374); acetyl-CoA carboxylase carboxyl transferase subunit alpha: accA (LMOf2365_1594); acetyl-CoA carboxylase carboxyl transferase subunit beta: accD (LMOf2365_1595); acetyl-CoA carboxylase biotin carboxyl carrier protein: accB (LMOf2365_1373).
* (S)-Methylmalonate semialdehyde => Propanoyl-CoA. (S)-Methylmalonate semialdehyde + CoA + NAD+ <=> Propanoyl-CoA + CO2 + NADH + H+ (R00935, EC 1.2.1.27). Catalysed by malonate-semialdehyde dehydrogenase (acetylating) / methylmalonate-semialdehyde dehydrogenase: mmsA.
* 2-Hydroxybutanoic acid <=> 2-Oxobutanoate. 2-Hydroxybutanoic acid + NAD+ <=> 2-Oxobutanoate + NADH + H+ (R01000, EC 1.1.1.27). Catalysed by L-lactate dehydrogenase: ldh-2 (LMOf2365_1553), LMOf2365_1691, ldh-1 (LMOf2365_0221).
* Glycerone phosphate => Methylglyoxal. Glycerone phosphate <=> Methylglyoxal + Orthophosphate (R01016, EC 4.2.3.3). Catalysed by methylglyoxal synthase: mgsA (LMOf2365_1935).
* Methylglyoxal => Hydroxyacetone. Methylglyoxal + NADPH + H+ <=> Hydroxyacetone + NADP+ (R02528, EC 1.1.1.-). Catalysed by NADP-dependent alcohol dehydrogenase: LMOf2365_0583.
* (S)-Lactaldehyde <=> Methylglyoxal. (S)-Lactaldehyde + NADP+ <=> Methylglyoxal + NADPH + H+ (R02260, EC 1.1.1.283). Catalysed by methylglyoxal/glyoxal reductase: LMOf2365_0842.
* Propane-1,2-diol => Propanal. Propane-1,2-diol <=> Propanal + H2O (R02376, EC 4.2.1.28). Catalysed by propanediol dehydratase large subunit: pduC (LMOf2365_1161); propanediol dehydratase medium subunit: pduD (LMOf2365_1162); propanediol dehydratase small subunit: pduE (LMOf2365_1163).
* Propanal => Propane-1-ol. Propane-1-ol + NAD+ <=> Propanal + NADH + H+ (R02377, EC 1.1.1.202). Catalysed by 1-propanol dehydrogenase: pduQ (LMOf2365_1174).
* Propanal => Propanoyl-CoA. Propanal + NAD+ + CoA <=> Propanoyl-CoA + NADH + H+ (R09097, EC 1.2.1.87). Catalysed by propionaldehyde dehydrogenase: pduP (LMOf2365_1173).
* (S)-Lactate <=> Lactoyl-CoA. Lactoyl-CoA + Propanoate <=> (S)-Lactate + Propanoyl-CoA (R01449, EC 2.8.3.1). Catalysed by propionate CoA-transferase: pct.

Compounds on the reference map, across all species
Acetyl-CoA; Succinate; Thiamin diphosphate; Malonyl-CoA; Succinyl-CoA; beta-Alanine; Propanoyl-CoA; 2-Oxobutanoate; Glycerone phosphate; Propanoate; (S)-Lactate; 3-Oxopropanoate; (S)-Lactaldehyde; Propanal; Acrylic acid; Methylglyoxal; Propane-1,2-diol; (S)-Methylmalonyl-CoA; Propynoate; Lactoyl-CoA; Propenoyl-CoA; 3-Hydroxypropanoate; (R)-Methylmalonyl-CoA; Methylmalonate; 2-Methylcitrate; beta-Alanyl-CoA; Propanoyl phosphate; (Z)-But-2-ene-1,2,3-tricarboxylate; (2S,3R)-3-Hydroxybutane-1,2,3-tricarboxylate; Hydroxyacetone; 3-Hydroxypropionyl-CoA; Propane-1-ol; Propionyladenylate; 2-Hydroxybutanoic acid; 3-Oxopropionyl-CoA; (S)-Methylmalonate semialdehyde; Enzyme N6-(lipoyl)lysine; Enzyme N6-(dihydrolipoyl)lysine; 2-(alpha-Hydroxypropyl)thiamine diphosphate; Enzyme N6-(S-propyldihydrolipoyl)lysine; 2-Methyl-trans-aconitate

Related pathways
* Glycolysis / Gluconeogenesis; Citrate cycle (TCA cycle); Glycine, serine and threonine metabolism; Cysteine and methionine metabolism; Valine, leucine and isoleucine degradation; beta-Alanine metabolism; Pyruvate metabolism; C5-Branched dibasic acid metabolism; Pantothenate and CoA biosynthesis
